1457233.0 (lanl/friendlyNets): Thiamine metabolism
Organism: Mucilaginibacter auburnensis
3 reactions and 3 genes.
The model file names no subsystems; reactions are grouped by the subsystem or pathway that their identifiers have in BiGG, VMH, KEGG or MetaCyc, so a group may be only a fragment of its pathway.

1. ATP:thiamine diphosphotransferase, EC 2.7.6.2
   Thiamin + ATP => AMP + TPP + H+  (cytosol)
   Genes: WP_157799057.1

2. 1-Deoxy-D-xylulose-5-phosphate pyruvate-lyase (carboxylating), EC 2.2.1.7
   Pyruvate + H+ + Glyceraldehyde3-phosphate => CO2 + 1-deoxy-D-xylulose5-phosphate  (cytosol)
   Genes: WP_100340209.1

3. ATP:thiamin-phosphate phosphotransferase, EC 2.7.4.16
   Thiamine phosphate + ATP + H+ => ADP + TPP  (cytosol)
   Genes: WP_100341272.1